SRR9205920.asm1 (Gibbons-Lab/2021_microbiome_course_data): Inositol phosphate metabolism
Organism: an organism or community that the file does not name
3 reactions and 3 genes.
The model file names no subsystems; reactions are grouped by the subsystem or pathway that their identifiers have in BiGG, VMH, KEGG or MetaCyc, so a group may be only a fragment of its pathway.

reaction | equation | compartment | EC | gene rule | PMID
Myo Inositol 1 phosphate synthase | D-Glucose 6-phosphate => 1D-myo-Inositol 1-phosphate | cytosol | 5.5.1.4 | k141_144_11 | -
1D-myo-inositol-3-phosphate lyase (isomerizing) | D-Glucose 6-phosphate <=> 1D-myo-Inositol 3-phosphate | cytosol | 5.5.1.4 | k141_144_11 | -
1D-myo-Inositol 3-phosphate phosphohydrolase | H2O + 1D-myo-Inositol 3-phosphate => Myo-Inositol + Phosphate | cytosol | 3.1.3.25 | k141_218_57 or k141_92_215 | -

Genes: k141_144_11, k141_218_57, k141_92_215